One subsystem of Vibrio-natriegens-CCUG16371-LB (27410/27410-2020-group-project-group-7_vibrio-natriegens), a genome-scale metabolic model of Vibrio natriegens: 20 reactions and 19 genes.
The model file names no subsystems; reactions are grouped by the subsystem or pathway that their identifiers have in BiGG, VMH, KEGG or MetaCyc, so a group may be only a fragment of its pathway.

- Acetyl-CoA + L-Homoserine <-> CoA + O Acetyl L homoserine in the cytosol. Homoserine O trans acetylase (EC 2.3.1.31), no gene assigned.
- Hydrogen sulfide + O Acetyl L homoserine -> Acetate + H+ + L-Homocysteine in the cytosol. O acetylhomoserine  thiol  lyase (EC 2.5.1.49), encoded by WP_014230958.1.
- S-Adenosyl-L-homocysteine + H2O <-> Adenosine + L-Homocysteine in the cytosol. Adenosylhomocysteinase (EC 3.3.1.1), no gene assigned.
- S-Adenosyl-L-methionine + L-Homocysteine -> S-Adenosyl-L-homocysteine + H+ + L-Methionine in the cytosol. Homocysteine S-methyltransferase (EC 2.1.1.10), encoded by WP_065303754.1.
- S-Adenosyl-L-homocysteine + H2O -> Adenine + S-Ribosyl-L-homocysteine in the cytosol. S-adenosylhomocysteine nucleosidase (EC 3.2.2.9), encoded by WP_014230819.1.
- S-Ribosyl-L-homocysteine -> 4,5-dihydroxy-2,3-pentanedione + L-Homocysteine in the cytosol. S-ribosylhomocysteine cleavage enzyme (EC 4.4.1.21), encoded by WP_065302871.1.
- 4,5-dihydroxy-2,3-pentanedione -> H2O + 4-hydroxy-5-methyl-3(2H)-furanone in the cytosol. 4,5-dihydroxy-2,3-pentanedione cyclization (spontaneous), spontaneous (no gene).
- L-Homocysteine + S-Methyl-L-methionine -> H+ + 2 L-Methionine in the cytosol. Homocysteine Methyltransferase (EC 2.1.1.10), encoded by WP_065303754.1.
- ATP + H2O + L-Methionine -> S-Adenosyl-L-methionine + Phosphate + Diphosphate in the cytosol. Methionine adenosyltransferase (EC 2.5.1.6), encoded by WP_014233023.1.
- S-Adenosyl-L-methionine + Cytosine <-> S-Adenosyl-L-homocysteine + H+ + 5-Methylcytosine in the cytosol. Cytosine 5 methyltransferase (EC 2.1.1.37), no gene assigned.
- H2O + L-Methionine -> 2-Oxobutanoate + Ammonium + Methanethiol in the cytosol. Methionine g lyase (EC 4.4.1.11), encoded by WP_065303100.1.
- Hydrogen peroxide + L-Methionine -> H2O + L-Methionine Sulfoxide in the cytosol. Methionine oxidation (spontaneous), spontaneous (no gene).
- L-Methionine Sulfoxide + Reduced thioredoxin -> H2O + L-Methionine + Oxidized thioredoxin in the cytosol. L-methionine-S-oxide reductase (EC 1.8.4.14), encoded by WP_014233348.1 or WP_065303241.1 or WP_065303271.1 or WP_065303571.1 or (WP_014233348.1 and WP_065296290.1) or (WP_014233348.1 and WP_065303214.1) or (WP_065296290.1 and WP_065303571.1) or (WP_065303214.1 and WP_065303571.1).
- Hydrogen peroxide + L-Methionine -> H2O + L-methionine-R-sulfoxide in the cytosol. Methionine oxidation 2 (spontaneous), spontaneous (no gene).
- L-methionine-R-sulfoxide + Reduced thioredoxin -> H2O + L-Methionine + Oxidized thioredoxin in the cytosol. L-methionine-R-sulfoxide reductase (EC 1.8.4.14), encoded by WP_014233348.1 or WP_065303241.1 or WP_065303571.1 or (WP_014233348.1 and WP_041170255.1) or (WP_041170255.1 and WP_065303571.1).
- 5-Methyltetrahydrofolate + L-Homocysteine -> H+ + L-Methionine + 5,6,7,8-Tetrahydrofolate in the cytosol. Methionine synthase (EC 2.1.1.13), encoded by WP_065302601.1 or WP_065302937.1.
- 5-Methyltetrahydrofolate + L-Homocysteine -> L-Methionine + 5,6,7,8-Tetrahydrofolate in the cytosol. METS (EC 2.1.1.13), encoded by WP_065302601.1 or WP_065302937.1.
- L-Homoserine + Succinyl-CoA -> CoA + O-Succinyl-L-homoserine in the cytosol. Homoserine O-succinyltransferase (EC 2.3.1.46), encoded by WP_014232008.1.
- L-Cysteine + O-Succinyl-L-homoserine -> L-Cystathionine + H+ + Succinate in the cytosol. O-succinylhomoserine lyase (L-cysteine) (EC 2.5.1.48), encoded by WP_065302950.1.
- L-Cystathionine + H2O -> L-Homocysteine + Ammonium + Pyruvate in the cytosol. Cystathionine b-lyase (EC 4.4.1.8), encoded by WP_065302207.1 or WP_065303791.1.

Genes: WP_014230819.1, WP_014230958.1, WP_065302207.1, WP_065303791.1, WP_065303754.1, WP_014232008.1, WP_014233023.1, WP_065303100.1, WP_065302601.1, WP_065302937.1, WP_014233348.1, WP_065303241.1, WP_065303271.1, WP_065303571.1, WP_065296290.1, WP_065303214.1, WP_041170255.1, WP_065302871.1, WP_065302950.1

Subsystem: Methionine Metabolism